Glycerophospholipid metabolism in Homo sapiens
Subsystem of blankName (saracardoso/Metabolic_Models), a genome-scale metabolic model of Homo sapiens. It holds 94 reactions and 109 genes.

- ATP + glycerol → ADP + H+ + sn-glycerol-3-phosphate in the mitochondria. MAR00448 (EC 2.7.1.30), encoded by GK5 or GK2 or GK or GK3. PMID 6316940.
- sn-glycerol-3-phosphate + acyl-CoA pool → CoA + 1-acylglycerol-3P pool in the mitochondria. MAR00579 (EC 2.3.1.15), encoded by GPAM or GPAT3 or GPAT4 or GPAT2. PMID 12573444, 17170135, 17389595.
- 1-acylglycerol-3P pool + acyl-CoA pool → CoA + phosphatidate-CL pool in the mitochondria. MAR00580 (EC 2.3.1.51), encoded by ABHD5 or AGPAT4 or MBOAT2 or AGPAT5 or AGPAT3 or AGPAT2 or MBOAT1 or LCLAT1 or AGPAT1. PMID 16620771.
- CTP + H+ + phosphatidate-CL pool → CDP-diacylglycerol-CL pool + PPi in the mitochondria. MAR00581 (EC 2.7.7.41), encoded by CDS2 or CDS1. PMID 1330695, 9115637.
- CDP-diacylglycerol-CL pool + sn-glycerol-3-phosphate → CMP + H+ + PGP-CL pool in the mitochondria. MAR00582 (EC 2.7.8.5), encoded by PGS1. PMID 10799718, 12531542, 566612.
- H2O + PGP-CL pool → PG-CL pool + Pi in the mitochondria. MAR00584 (EC 3.1.3.27), no gene assigned. PMID 10799718, 12531542, 566612.
- CDP-diacylglycerol-CL pool + PG-CL pool → CL pool + CMP + H+ in the mitochondria. MAR00586 (EC 2.7.8.-), encoded by CRLS1. PMID 10799718, 12531542, 1550861, 566612, 7833797.
- DHAP + H+ + NADH → NAD+ + sn-glycerol-3-phosphate in the peroxisome. MAR00481 (EC 1.1.1.8), encoded by GPD1L or GPD1. PMID 17045662, 7772607. Closed in the default model.
- 1-acylglycerol-3P pool + acyl-CoA pool → CoA + phosphatidate-LD-PC pool in the cytosol. MAR00589 (EC 2.3.1.51), encoded by ABHD5 or AGPAT4 or MBOAT2 or AGPAT5 or AGPAT3 or AGPAT2 or MBOAT1 or LCLAT1 or AGPAT1. PMID 16620771.
- H2O + phosphatidate-LD-PC pool → 1,2-diacylglycerol-LD-PC pool + Pi in the cytosol. MAR00597 (EC 3.1.3.4), encoded by PLPP1 or LPIN2 or PLPPR2 or PLPPR4 or PLPPR3 or LPIN3 or LPIN1 or PLPP2 or PLPP5 or PLPP3 or PLPP4. PMID 8403799, 9370313.
- 1,2-diacylglycerol-LD-PC pool + CDP-choline → CMP + H+ + PC-LD pool in the cytosol. MAR00625 (EC 2.7.8.2), encoded by CHPT1 or CEPT1. PMID 3029085, 6295501.
- PC-LD pool + serine → choline + PS-LD pool in the cytosol. MAR00623 (EC 2.7.8.29), encoded by PTDSS1. PMID 10718344, 10600531.
- ATP + choline → ADP + H+ + phosphocholine in the cytosol. MAR00636 (EC 2.7.1.32), encoded by CHKB or CHKA. PMID 11964179, 1618328, 199433, 9370318.
- CTP + H+ + phosphocholine → CDP-choline + PPi in the cytosol. MAR00638 (EC 2.7.7.15), encoded by PCYT1B or PCYT1A. PMID 10480912, 2557076, 8385107, 9593753.
- 1,2-diacylglycerol-bile-PC pool + CDP-choline → bile-PC pool + CMP + H+ in the cytosol. MAR00468 (EC 2.7.8.2), encoded by CHPT1 or CEPT1. PMID 3029085, 6295501.
- H2O + phosphocholine → choline + Pi in the cytosol. MAR08424 (EC 3.1.3.75), encoded by PHOSPHO1. Closed in the default model.
- acetyl-CoA + choline → acetylcholine + CoA in the cytosol. MAR00640 (EC 2.3.1.6), encoded by CHAT. Closed in the default model.
- acetylcholine + H2O → acetate + choline + H+ in the cytosol. MAR00641 (EC 3.1.1.7, 3.1.1.8), encoded by ACHE or BCHE. Closed in the default model.
- H+ + PS-LD pool → CO2 + PE-LD pool in the cytosol. MAR00627 (EC 4.1.1.65), encoded by PISD.
- PE-LD pool + serine → ethanolamine + PS-LD pool in the cytosol. MAR00622 (EC 2.7.8.29), encoded by PTDSS2. PMID 15052332.
- ethanolamine → acetaldehyde + H+ + NH3 in the cytosol. MAR00647 (EC 4.3.1.7), no gene assigned. Closed in the default model.
- ATP + ethanolamine → ADP + ethanolamine-phosphate + H+ in the cytosol. MAR00648 (EC 2.7.1.82), encoded by CHKB or CHKA or ETNK1 or ETNK2. PMID 216713, 9370318.
- ethanolamine-phosphate + H2O → ethanolamine + Pi in the cytosol. MAR00649 (EC 3.1.3.75), encoded by PHOSPHO1. PMID 14983068. Closed in the default model.
- CTP + ethanolamine-phosphate + H+ → CDP-ethanolamine + PPi in the cytosol. MAR00651 (EC 2.7.7.14), encoded by PCYT2. PMID 8385107.
- 1,2-diacylglycerol-LD-PE pool + CDP-ethanolamine → CMP + H+ + PE-LD pool in the cytosol. MAR00614 (EC 2.7.8.1), encoded by CEPT1 or SELENOI. PMID 17132865.
- H2O + PE-LD pool → ethanolamine + H+ + phosphatidate-LD-PE pool in the cytosol. MAR00642 (EC 3.1.4.4), encoded by PLD1 or PLD3 or PLD2 or PLD4. PMID 1869526. Closed in the default model.
- H2O + phosphatidate-LD-PE pool → 1,2-diacylglycerol-LD-PE pool + Pi in the cytosol. MAR00598 (EC 3.1.3.4), encoded by PLPP1 or LPIN2 or PLPPR2 or PLPPR4 or PLPPR3 or LPIN3 or LPIN1 or PLPP2 or PLPP5 or PLPP3 or PLPP4. PMID 8403799, 9370313.
- H2O + PE-LD pool → 1-acyl-PE pool + H+ + fatty acid pool in the cytosol. MAR00643 (EC 3.1.1.4), encoded by PLA2G10 or PLA2G3 or PLA2G4C or PLA2G4A or PLA2G2D or PLA2G12A or PLA2G5 or PLA2G12B or PLA2G2F or PLA2G4D or PLB1 or PLA2G4F or JMJD7-PLA2G4B or PLA2G1B or PLAAT3 or PLA2G6 or PLA2G2C or PLA2G4E or PLA2G2A or PLA2G2E or PLA2G4B.
- 1-acyl-PE pool + acyl-CoA pool → CoA + PE-LD pool in the cytosol. MAR00644 (EC 2.3.1.23), encoded by LPCAT2 or LPCAT3 or LPCAT1 or LPCAT4.
- PE-LD pool + SAM → H+ + PE-NME-LD pool + SAH in the cytosol. MAR00653 (EC 2.1.1.17), encoded by PEMT.
- PE-NME-LD pool + SAM → H+ + PPE-NME2-LD pool + SAH in the cytosol. MAR00654 (EC 2.1.1.17), encoded by PEMT. PMID 12431977.
- PPE-NME2-LD pool + SAM → H+ + PC-LD pool + SAH in the cytosol. MAR00657 (EC 2.1.1.17), encoded by PEMT. PMID 12431977.
- H2O + PC-LD pool → choline + H+ + phosphatidate-LD-PC pool in the cytosol. MAR00629 (EC 3.1.4.4), encoded by PLD1 or PLD3 or PLD2 or PLD4 or PLD6. PMID 10425394, 10818442, 1869526. Closed in the default model.
- H2O + PC-LD pool → 2-lysolecithin pool + H+ + fatty acid pool in the cytosol. MAR00630 (EC 3.1.1.4), encoded by PLA2G10 or PLA2G3 or PLA2G4C or PLA2G4A or PLA2G2D or PLA2G12A or PLA2G5 or PLA2G12B or PLA2G2F or PLA2G4D or PLB1 or PLA2G4F or JMJD7-PLA2G4B or PLA2G1B or PLAAT3 or PLA2G6 or PLA2G2C or PLA2G4E or PLA2G2A or PLA2G2E or PLA2G4B. PMID 11275266, 14744027, 7356635. Closed in the default model.
- 2-lysolecithin pool + acyl-CoA pool → CoA + PC-LD pool in the cytosol. MAR00632 (EC 2.3.1.23), encoded by LPCAT2 or LPCAT3 or LPCAT1 or LPCAT4.
- cholesterol + PC-LD pool → 2-lysolecithin pool + cholesterol-ester pool in the cytosol. MAR00634 (EC 2.3.1.43), encoded by LCAT. PMID 4335615, 4340992, 9829992.
- 2-lysolecithin pool + H2O → H+ + sn-glycerol-3-PC + fatty acid pool in the cytosol. MAR00633 (EC 3.1.1.5), encoded by LYPLA2 or PNPLA6 or PLA2G15 or LGALS13 or CLC or PLA2G4A or LYPLA1 or PNPLA7 or PNPLA8 or PLB1 or ASPG or CLCF1. Closed in the default model.
- H2O + sn-glycerol-3-PC → choline + H+ + sn-glycerol-3-phosphate in the cytosol. MAR00635 (EC 3.1.4.2), encoded by GPCPD1.
- sn-glycerol-3-phosphate [cytosol] + ubiquinone [mitochondria] → DHAP [cytosol] + ubiquinol [mitochondria]. MAR00483 (EC 1.1.5.3), encoded by GPD2. PMID 11955283, 2115809, 2923620, 3338458, 340460, 8401296, 8549872, 8579375, 9171333, 9244403, 9559543. Closed in the default model.
- DHAP + H+ + NADPH → NADP+ + sn-glycerol-3-phosphate in the cytosol. MAR00478 (EC 1.1.1.94), encoded by GPD1. PMID 16460752. Closed in the default model.
- FAD + sn-glycerol-3-phosphate → DHAP + FADH2 in the cytosol. MAR00482 (EC 1.1.5.3), encoded by GPD2. Closed in the default model.
- DHAP + H+ + NADH → NAD+ + sn-glycerol-3-phosphate in the cytosol. MAR00479 (EC 1.1.1.8), encoded by GPD1L or GPD1. PMID 17045662, 7772607. Closed in the default model.
- sn-glycerol-3-phosphate + CDP-diacylglycerol-CL pool → CMP + H+ + PGP-CL pool in the cytosol. Phosphatidyl-CMP: Glycerophosphate Phosphatidyltransferase (EC 2.7.8.11), encoded by PGS1. PMID 10799718.
- H2O + PGP-CL pool → Pi + PG-CL pool in the cytosol. Phosphatidylglycerol Phosphate Phosphatase (Homo Sapiens) (EC 3.1.3.27), encoded by PTPMT1. PMID 10799718.
- PG-CL pool + CDP-diacylglycerol-CL pool → CL pool + CMP + H+ in the cytosol. Cardiolipin Synthase (Homo Sapiens) (EC 2.3.1.21), encoded by CRLS1. PMID 10799718.
- H2O + sn-glycerol-3-PC → glycerol + H+ + phosphocholine in the cytosol. MAR09805 (EC 3.1.4.38), encoded by ENPP6. Closed in the default model.
- ATP + glycerol → ADP + H+ + sn-glycerol-3-phosphate in the cytosol. MAR00450 (EC 2.7.1.30), encoded by GK5 or GK2 or GK or GK3. PMID 15845384, 6316940.
- H2O + sn-glycerol-3-PC → choline + H+ + Glycerol 2-Phosphate in the cytosol. Glycerophosphocholine Phosphodiesterase (EC 3.1.4.2), encoded by GPCPD1. PMID 182119, 3829393.
- alkyl-glycerone-3-phosphate + 2 H+ + NADPH + fatty acid pool → 2-acyl-1-alkyl-sn-glycero-3-phosphate + H2O + NADP+ in the cytosol. MAR07597, no gene assigned.
- 1-acyl-PE pool + H2O → H+ + sn-glycerol-3-PE + fatty acid pool in the cytosol. MAR00645 (EC 3.1.1.5), encoded by LYPLA2 or PNPLA6 or PLA2G15 or LGALS13 or CLC or PLA2G4A or LYPLA1 or PNPLA7 or PNPLA8 or PLB1 or ASPG or CLCF1.
- H2O + sn-glycerol-3-PE → ethanolamine + H+ + sn-glycerol-3-phosphate in the cytosol. MAR00646 (EC 3.1.4.2), encoded by GPCPD1.
- 1,2-diacylglycerol-LD-PS pool + CDP-ethanolamine → CMP + H+ + PE-PS-LD pool in the cytosol. MAR00615 (EC 2.7.8.1), encoded by CEPT1 or SELENOI. PMID 17132865.
- CO2 + PE-PS-LD pool → H+ + PS-LD pool in the cytosol. MAR00616 (EC 4.1.1.65), encoded by PISD. PMID 15052332, 6859873, 9211308.
- H2O + PS-LD pool → H+ + phosphatidate-LD-PS pool + serine in the cytosol. MAR00660 (EC 3.1.4.4), encoded by PLD1 or PLD3 or PLD2 or PLD4. PMID 11182251. Closed in the default model.
- H2O + phosphatidate-LD-PS pool → 1,2-diacylglycerol-LD-PS pool + Pi in the cytosol. MAR00599 (EC 3.1.3.4), encoded by PLPP1 or LPIN2 or PLPPR2 or PLPPR4 or PLPPR3 or LPIN3 or LPIN1 or PLPP2 or PLPP5 or PLPP3 or PLPP4. PMID 8403799, 9370313.
- ethanolamine-phosphate + SAM → H+ + N-methylethanolamine-phosphate + SAH in the cytosol. MAR04627 (EC 2.1.1.103), encoded by CYP27A1. PMID 2403362. Closed in the default model.
- N-methylethanolamine-phosphate + SAM → 2 H+ + phosphodimethylethanolamine + SAH in the cytosol. MAR04838 (EC 2.1.1.103), encoded by CYP27A1. PMID 2403362. Closed in the default model.
- phosphodimethylethanolamine + SAM → phosphocholine + SAH in the cytosol. MAR04839 (EC 2.1.1.103), encoded by CYP27A1. PMID 2403362. Closed in the default model.
- 1-acylglycerol-3P pool + acyl-CoA pool → CoA + phosphatidate-LD-PE pool in the cytosol. MAR00590 (EC 2.3.1.51), encoded by ABHD5 or AGPAT4 or MBOAT2 or AGPAT5 or AGPAT3 or AGPAT2 or MBOAT1 or LCLAT1 or AGPAT1. PMID 16620771.
- 1-acylglycerol-3P pool + acyl-CoA pool → CoA + phosphatidate-LD-PS pool in the cytosol. MAR00591 (EC 2.3.1.51), encoded by ABHD5 or AGPAT4 or MBOAT2 or AGPAT5 or AGPAT3 or AGPAT2 or MBOAT1 or LCLAT1 or AGPAT1. PMID 16620771.
- 1-acylglycerol-3P pool + acyl-CoA pool → CoA + phosphatidate-LD-PI pool in the cytosol. MAR00592 (EC 2.3.1.51), encoded by ABHD5 or AGPAT4 or MBOAT2 or AGPAT5 or AGPAT3 or AGPAT2 or MBOAT1 or LCLAT1 or AGPAT1. PMID 16620771.
- H2O + phosphatidate-LD-PI pool → 1,2-diacylglycerol-LD-PI pool + Pi in the cytosol. MAR00600 (EC 3.1.3.4), encoded by PLPP1 or LPIN2 or PLPPR2 or PLPPR4 or PLPPR3 or LPIN3 or LPIN1 or PLPP2 or PLPP5 or PLPP3 or PLPP4. PMID 8403799, 9370313. Closed in the default model.
- CDP-diacylglycerol-LD-PI pool + PPi ⇌ CTP + H+ + phosphatidate-LD-PI pool in the cytosol. MAR00607 (EC 2.7.7.41), encoded by CDS2 or CDS1. PMID 1330695, 9370329.
- CTP + H+ + phosphatidate-LD-PI pool → CDP-diacylglycerol-LD-PI pool + PPi in the cytosol. Phosphatidate Cytidylyltransferase (EC 2.7.7.41), encoded by CDS2 or CDS1. Closed in the default model.
- CDP-diacylglycerol-LD-PI pool + inositol → CMP + H+ + PI pool in the cytosol. MAR00610 (EC 2.7.8.11), encoded by CDIPT. PMID 9370331.
- 1-acylglycerol-3P pool + acyl-CoA pool → CoA + phosphatidate-LD-SM pool in the cytosol. MAR00593 (EC 2.3.1.51), encoded by ABHD5 or AGPAT4 or MBOAT2 or AGPAT5 or AGPAT3 or AGPAT2 or MBOAT1 or LCLAT1 or AGPAT1. PMID 16620771.
- H2O + phosphatidate-LD-SM pool → 1,2-diacylglycerol-LD-SM pool + Pi in the cytosol. MAR00601 (EC 3.1.3.4), encoded by PLPP1 or LPIN2 or PLPPR2 or PLPPR4 or PLPPR3 or LPIN3 or LPIN1 or PLPP2 or PLPP5 or PLPP3 or PLPP4. PMID 8403799, 9370313.
- 1-acylglycerol-3P-bile-PC pool + acyl-CoA-bile-PC pool → CoA + phosphatidate-bile-PC pool in the cytosol. MAR00594 (EC 2.3.1.51), encoded by ABHD5 or AGPAT4 or MBOAT2 or AGPAT5 or AGPAT3 or AGPAT2 or MBOAT1 or LCLAT1 or AGPAT1. PMID 16620771.
- H2O + phosphatidate-bile-PC pool → 1,2-diacylglycerol-bile-PC pool + Pi in the cytosol. MAR00602 (EC 3.1.3.4), encoded by PLPP1 or LPIN2 or PLPPR2 or PLPPR4 or PLPPR3 or LPIN3 or LPIN1 or PLPP2 or PLPP5 or PLPP3 or PLPP4. PMID 15258914, 17463059.
- CDP-diacylglycerol-LD-PI pool + inositol → CMP + H+ + PI pool in the endoplasmic reticulum. MAR00613 (EC 2.7.8.11), encoded by CDIPT. PMID 9370331.
- NADP+ + 1-acylglycerol-3P pool ⇌ acylglycerone-phosphate + H+ + NADPH in the cytosol. MAR07591 (EC 1.1.1.2), encoded by AKR1A1. PMID 7669785.
- acylglycerone-phosphate + Hydroxy Alkyl Chain → alkyl-glycerone-3-phosphate + H+ + fatty acid pool in the peroxisome. MAR07594 (EC 2.5.1.26), encoded by AGPS.
- 2-acetyl-1-alkyl-sn-glycero-3-phosphocholine + H2O → 1-organyl-2-lyso-sn-glycero-3-phosphocholine + acetate + H+ in the extracellular. MAR07612 (EC 3.1.1.47), encoded by PLA2G7. Closed in the default model.
- ATP + glycerone → ADP + DHAP + H+ in the extracellular. MAR07755 (EC 2.7.1.29), encoded by TKFC.
- acetylcholine + CoA → acetyl-CoA + choline in the nucleus. MAR08362 (EC 2.3.1.6), encoded by CHAT. Closed in the default model.
- acetylcholine + H2O → acetate + choline + H+ in the extracellular. MAR08421 (EC 3.1.1.7, 3.1.1.8), encoded by ACHE or BCHE. Closed in the default model.
- 2-acetyl-1-alkyl-sn-glycero-3-phosphocholine + H2O → 1-alkyl-2-lysoglycerol-3-phosphocholine + acetate + H+ in the extracellular. MAR08519 (EC 3.1.1.47), encoded by PLA2G7. Closed in the default model.
- 1-radyl-2-acyl-sn-glycero-3-phosphocholine + H2O → 1-alkyl-2-lysoglycerol-3-phosphocholine + H+ + fatty acid pool in the cytosol. MAR08522, no gene assigned. Closed in the default model.
- 1-alkyl-2-lysoglycerol-3-phosphocholine + acetyl-CoA → 2-acetyl-1-alkyl-sn-glycero-3-phosphocholine + CoA in the cytosol. MAR08521, encoded by LPCAT2 or LPCAT1 or LPCAT4.
- 2-acetyl-1-alkyl-sn-glycero-3-phosphocholine + H2O → 1-organyl-2-lyso-sn-glycero-3-phosphocholine + acetate + H+ in the cytosol. MAR07611 (EC 3.1.1.47), encoded by PAFAH1B1 or PAFAH1B3 or PAFAH2 or ASPG or PAFAH1B2. Closed in the default model.
- 1-organyl-2-lyso-sn-glycero-3-phosphocholine + acetyl-CoA → 2-acetyl-1-alkyl-sn-glycero-3-phosphocholine + CoA in the cytosol. MAR07613 (EC 2.3.1.67), encoded by LPCAT2 or LPCAT1.
- 2-acetyl-1-alkyl-sn-glycero-3-phosphocholine + H2O → 1-alkyl-2-lysoglycerol-3-phosphocholine + acetate + H+ in the cytosol. MAR08518 (EC 3.1.1.47), encoded by PAFAH1B1 or PAFAH1B3 or PAFAH2 or ASPG or PAFAH1B2.
- 1-alkyl-2-lysoglycerol-3-phosphocholine + H2O → choline + H+ + 1-Alkyl-Sn-Glycerol 3-Phosphate in the cytosol. RE3378C (EC 1.14.14.1), no gene assigned. Closed in the default model.
- acetyl-CoA + 1-Alkyl-Sn-Glycerol 3-Phosphate ⇌ CoA + 1-Alkyl-2-Acetyl-Sn-Glycerol 3-Phosphate in the cytosol. RE3039C, no gene assigned.
- H2O + 1-Alkyl-2-Acetyl-Sn-Glycerol 3-Phosphate ⇌ 1-alkyl-2-acetyl-sn-glycerol + Pi in the cytosol. Alkylacetylglycerophosphatase (EC 3.1.3.59), no gene assigned. PMID 8786821.
- H2O + PC-LD pool → choline + H+ + phosphatidate-LD-PC pool in the Golgi apparatus. MAR08523 (EC 3.1.4.4), encoded by PLD1 or PLD3 or PLD2 or PLD4. Closed in the default model.
- CTP + H+ + phosphatidate-LD-PI pool → PPi + CDP-diacylglycerol-LD-PI pool in the mitochondria. Phosphatidate Cytidylyltransferase (EC 2.7.7.41), encoded by CDS2 or CDS1. Closed in the default model.
- 1,2-diacylglycerol-LD-TAG pool + ATP → ADP + H+ + phosphatidate-LD-TAG pool in the nucleus. Diacylglycerol Phosphate Kinase (Homo Sapiens) (EC 2.7.1.107), encoded by DGKZ or DGKI. Closed in the default model.
- PE-LD pool + 3 SAM → 3 H+ + PC-LD pool + 3 SAH in the endoplasmic reticulum. Phosphatidylethanolamine N-Methyltransferase (EC 2.1.1.17), encoded by PEMT. PMID 9989271.
- H2O + PC-LD pool → choline + H+ + phosphatidate-LD-PC pool in the endoplasmic reticulum. MAR08525 (EC 3.1.4.4), encoded by PLD1 or PLD3 or PLD2 or PLD4. Closed in the default model.
- H+ + PS-LD pool → CO2 + PE-LD pool in the mitochondria. Phosphatidylserine Decarboxylase (EC 4.1.1.65), encoded by PISD. PMID 15052331, 9370338.
- PE-LD pool + 3 SAM → 3 H+ + 3 SAH + PC-LD pool in the mitochondria. Phosphatidylethanolamine N-Methyltransferase (EC 2.1.1.17), encoded by PEMT. PMID 9989271.
- H2O + PC-LD pool → choline + H+ + phosphatidate-LD-PC pool in the mitochondria. Choline Phosphatase (EC 3.1.4.4), encoded by PLD1. PMID 11481335, 8530346. Closed in the default model.
- alkyl-glycerone-3-phosphate + H+ + NADPH → NADP+ + 1-Alkyl-Sn-Glycerol 3-Phosphate in the cytosol. Alcohol Dehydrogenase (NADP+) (EC 1.1.1.2), encoded by AKR1A1. PMID 3615425.

Genes: GK5, GK2, GK, GK3, CHPT1, CEPT1, GPD1, GPD1L, GPD2, GPAM, GPAT3, GPAT4, GPAT2, ABHD5, AGPAT4, MBOAT2, AGPAT5, AGPAT3, AGPAT2, MBOAT1, LCLAT1, AGPAT1, CDS2, CDS1, PGS1, CRLS1, PLPP1, LPIN2, PLPPR2, PLPPR4, PLPPR3, LPIN3, LPIN1, PLPP2, PLPP5, PLPP3, PLPP4, CDIPT, SELENOI, PISD, PTDSS2, PTDSS1, PLD1, PLD3, PLD2, PLD4, PLD6, PLA2G10, PLA2G3, PLA2G4C, PLA2G4A, PLA2G2D, PLA2G12A, PLA2G5, PLA2G12B, PLA2G2F, PLA2G4D, PLB1, PLA2G4F, JMJD7-PLA2G4B, PLA2G1B, PLAAT3, PLA2G6, PLA2G2C, PLA2G4E, PLA2G2A, PLA2G2E, PLA2G4B, LPCAT2, LPCAT3, LPCAT1, LPCAT4, LYPLA2, PNPLA6, PLA2G15, LGALS13, CLC, LYPLA1, PNPLA7, PNPLA8, ASPG, CLCF1, LCAT, GPCPD1, CHKB, CHKA, PCYT1B, PCYT1A, CHAT, ACHE, BCHE, ETNK1, ETNK2, PHOSPHO1, PCYT2, PEMT, CYP27A1, AKR1A1, AGPS, PAFAH1B1, PAFAH1B3, PAFAH2, PAFAH1B2, PLA2G7, TKFC, ENPP6, DGKZ, DGKI, PTPMT1